AGORA 1.03 Prevotella bryantii C21a: Pentose and glucuronate interconversions
Organism: Prevotella bryantii C21a
16 reactions and 23 genes.

- D-ribulose 5-phosphate(2-) <-> D-Arabinose 5-phosphate in the cytosol. arabinose-5-phosphate isomerase (EC 5.3.1.13), encoded by g.208709.CDS.128 or (g.208709.CDS.1939 or g.208709.CDS.1527).
- D-Altronate -> 2-Dehydro-3-deoxy-D-gluconate + Water in the cytosol. altronate hydrolase (EC 4.2.1.7), encoded by g.208709.CDS.1631.
- 2-Dehydro-3-deoxy-D-gluconate + ATP -> 2-Dehydro-3-deoxy-D-gluconate 6-phosphate + ADP + proton in the cytosol. 2-dehydro-3-deoxygluconokinase (EC 2.7.1.178, 2.7.1.45), encoded by g.208709.CDS.1011 or g.208709.CDS.1079.
- L-arabinose <-> L-Ribulose in the cytosol. L-arabinose isomerase (EC 5.3.1.4, 5.3.1.5), encoded by g.208709.CDS.289 or (g.208709.CDS.1343 or g.208709.CDS.642).
- D-ribose <-> D-ribulose in the cytosol. D ribose aldose ketose isomerase, encoded by g.208709.CDS.330.
- D-glucuronate <-> D-Fructuronate in the cytosol. glucuronate isomerase (D-glucuronate) (EC 5.3.1.12), encoded by g.208709.CDS.1722.
- D-Mannonate + Nicotinamide adenine dinucleotide <-> D-Fructuronate + proton + Nicotinamide adenine dinucleotide - reduced in the cytosol. Mannonate oxidoreductase (EC 1.1.1.57), encoded by g.208709.CDS.838.
- D-Galacturonate <-> D-Tagaturonate in the cytosol. glucuronate isomerase (D-galacturonate) (EC 5.3.1.12), encoded by g.208709.CDS.1722.
- D-Altronate + Nicotinamide adenine dinucleotide <-> proton + Nicotinamide adenine dinucleotide - reduced + D-Tagaturonate in the cytosol. tagaturonate reductase (EC 1.1.1.58), encoded by g.208709.CDS.955.
- proton + (R)-lactaldehyde + Nicotinamide adenine dinucleotide - reduced <-> (R)-propane-1,2-diol + Nicotinamide adenine dinucleotide in the cytosol. lacaldehyde reductase (R-propane-1,2-diol forming) (EC 1.1.1.77), encoded by g.208709.CDS.1640.
- D-Mannonate -> 2-Dehydro-3-deoxy-D-gluconate + Water in the cytosol. D-mannonate hydrolyase (EC 4.2.1.8), encoded by g.208709.CDS.158.
- L-Ribulose 5-phosphate <-> L-Xylulose 5-phosphate in the cytosol. L-ribulose-5-phosphate 3-epimerase, encoded by g.208709.CDS.294 or g.208709.CDS.50.
- L-Ribulose 5-phosphate <-> D-xylulose 5-phosphate(2-) in the cytosol. L-ribulose-phosphate 4-epimerase (EC 5.1.3.4), encoded by g.208709.CDS.515 or g.208709.CDS.841.
- ATP + L-xylulose <-> ADP + proton + L-Xylulose 1-phosphate in the cytosol. Rhamnulokinase, encoded by g.208709.CDS.1503.
- Water + 2 Nicotinamide adenine dinucleotide + UDPglucose <-> 3 proton + 2 Nicotinamide adenine dinucleotide - reduced + UDP-D-glucuronate in the cytosol. UDPglucoseNAD+ oxidoreductase, encoded by g.208709.CDS.631.
- aldehydo-D-xylose <-> D-xylulose in the cytosol. xylose isomerase (EC 5.3.1.5), encoded by g.208709.CDS.386 or g.208709.CDS.586.

Genes: g.208709.CDS.128, g.208709.CDS.1939, g.208709.CDS.1527, g.208709.CDS.1631, g.208709.CDS.289, g.208709.CDS.1343, g.208709.CDS.642, g.208709.CDS.1011, g.208709.CDS.1079, g.208709.CDS.330, g.208709.CDS.1722, g.208709.CDS.1640, g.208709.CDS.838, g.208709.CDS.158, g.208709.CDS.294, g.208709.CDS.50, g.208709.CDS.515, g.208709.CDS.841, g.208709.CDS.1503, g.208709.CDS.955, g.208709.CDS.631, g.208709.CDS.386, g.208709.CDS.586